NP_bin_6_pep (JianfengLiu1/Biohydrogen_GEMs_iMeta): Exchange and demand reactions
Organism: an organism or community that the file does not name
131 reactions.

Boundary reactions, extracellular space, leaves the system: 4-Aminobenzoate; 6-Phospho-D-gluconate; L-alanine-D-glutamate-meso-2,6-diaminoheptanedioate-D-alanine; 3 Hydroxyhexadecanoic acid; Acetate; Acetaldehyde; N-Acetylneuraminate; R Acetoin; Ala L asp L; Ala L glu L; Ala-L-Thr-L; L-Alanine; Ala-Gln; Ala-His; Ala-Leu; N-Acetyl-D-glucosamine(anhydrous)N-Acetylmuramic acid; L-Arginine; L-Asparagine; L-Aspartate; Benzoate; Cellobiose; Cys Gly; Carboxymycobactin T (R=8 carbon, final carbon is carboxyl group); CO2; Carbon monoxide; L-Cysteine; Deoxyribose; Iron(III) chelated carboxymycobactin T (R=8 carbon, final carbon is carboxyl group); Ferrypyoverdine P putida KT2440 specific; L-Fucose; Beta D-Galactose; D-Galacturonate; Glycolaldehyde; D-Glucose; Alpha D-glucose; L-Glutamine; L-Glutamate; Beta-1,3/1,4-glucan (Barley, n=4, Glc beta1->3,4 Glc); Beta-1,3/1,4-glucan (Barley, n=6, Glc beta1->3,4 Glc); Gly asn L; Gly asp L; Gly-Cys; Glycine; Gly-Gln; Gly glu L; Gly-Leu; Gly-Met; Gly-Phe; Gly pro L C7H12N2O3; Gly-Tyr; Glycine-glycine-glutamine tripeptide; Reduced glutathione; Guanine; L-Histidine; L-Isoleucine; Lactose; L-Leucine; Laminaribiose; L-Lysine; Maltose; Maltotriose; Methanol; Met L ala L C8H16N2O3S; D-Methionine; L-Methionine; O2; Ornithine; L-Phenylalanine; (R)-Pantothenate; Propionate (n-C3:0); Propanoyl phosphate; L-Proline; Proline-histidine-glutamine tripeptide; Putrescine; Pyoverdine P putida specific; D-Ribose; Riboflavin C17H20N4O6; L-Rhamnose; D-Sorbitol; L-Serine; Serine-glutamine-glycine tripeptide; Spermidine; Taurine; Thiamin; L-Threonine; Thymine; L-Tryptophan; L-Tyrosine; Uracil; L-Valine; Xylotriose; D-Xylose; Xylobiose; GLCN; L-Inositol; L-Arabinose; D-Mannitol; Glycerol; Succinate; Coniferol; Formate; D-Fructose; D-Mannose; TRHL; Pyruvate; Methanamine; Oxalate; Sucrose; Galactose; Xylan.
Boundary reactions, extracellular space, both ways: Calcium; Cadmium; Chloride; Co2+; Copper; Fe2+; Iron (Fe3+); H2O; Hydrogen sulfide; H+; Potassium; Magnesium; Manganese; Sodium; Ammonium; Phosphate; Sulfur; Sulfate; Zinc.
Boundary reactions, cytosol, leaves the system: Aminoacetaldehyde; Glycolaldehyde.